Aromatic Compounds Degradation, Nicotinic acid pathway in an organism or community that the file does not name
Subsystem of 1018 (emmaatlls/git_repository_emma), a genome-scale metabolic model of an organism or community that the file does not name. It holds 6 reactions and 7 genes.
The model file names no subsystems; reactions are grouped by the subsystem or pathway that their identifiers have in BiGG, VMH, KEGG or MetaCyc, so a group may be only a fragment of its pathway.

- Nicotinate + 0.5 O2 => 6-Hydroxynicotinate in the cytosol. Nicotinic acid 6 Hydroxylase, encoded by ALHEKM_00468 and ALHEKM_06842.
- 6-Hydroxynicotinate + 2 H+ + NADH + O2 => CO2 + 2,5-Dihydroxypyridine + H2O + NAD+ in the cytosol. 6 hydroxynicotinic acid monooxygenase (EC 1.14.13.114), encoded by ALHEKM_00462.
- 2,5-Dihydroxypyridine + O2 => H+ + N-Formyl maleamic acid in the cytosol. 2 5 dihydroxypyridine dioxygenase (EC 1.13.11.9), encoded by ALHEKM_00465.
- H2O + N-Formyl maleamic acid => Formate + H+ + Maleamate in the cytosol. N Formyl maleate deformylase (EC 3.5.1.106), encoded by ALHEKM_00464.
- H2O + Maleamate => Maleate + Ammonium in the cytosol. Pyrazinamidase (EC 3.5.1.107), encoded by ALHEKM_00466.
- Maleate <=> Fumarate in the cytosol. Maleate cis trans isomerase (EC 5.2.1.1), encoded by ALHEKM_00463.

Genes: ALHEKM_00462, ALHEKM_00463, ALHEKM_00468, ALHEKM_06842, ALHEKM_00464, ALHEKM_00465, ALHEKM_00466